# Metabolic pathways - Prochlorococcus marinus MIT 9301 (part 3 of 6)
KEGG pathway pmg01100
Organism: Prochlorococcus marinus MIT 9301 (Prokaryotes > Bacteria > Cyanobacteriota > Prochlorococcus)
The steps and any description are KEGG's general ones. This genome's genes are matched to them by orthology.

Cobalamin biosynthesis, anaerobic, uroporphyrinogen III => sirohydrochlorin => cobyrinate a,c-diamide (module M00924, partly present)
Step 5: Cobalt-factor III <=> Cobalt-precorrin 4. S-Adenosyl-L-methionine + Cobalt-factor III + Reduced acceptor <=> S-Adenosyl-L-homocysteine + Cobalt-precorrin 4 + Acceptor (R11580, EC 2.1.1.272). Catalysed by cobalt-precorrin 5A hydrolase / cobalt-factor III methyltransferase / precorrin-3B C17-methyltransferase: cobJ (P9301_17171).
Step 6: Cobalt-precorrin 4 <=> Cobalt-precorrin 5A. Cobalt-precorrin 4 + S-Adenosyl-L-methionine <=> Cobalt-precorrin 5A + S-Adenosyl-L-homocysteine (R05810, EC 2.1.1.271). Catalysed by precorrin-4/cobalt-precorrin-4 C11-methyltransferase: cobM (P9301_04841).
Step 7: Cobalt-precorrin 5A <=> Cobalt-precorrin 5B. Cobalt-precorrin 5A + H2O <=> Cobalt-precorrin 5B + Acetaldehyde (R07772, EC 3.7.1.12). Catalysed by cobalt-precorrin 5A hydrolase / cobalt-factor III methyltransferase / precorrin-3B C17-methyltransferase: cobJ.
Step 8: Cobalt-precorrin 5B <=> Cobalt-precorrin 6. Cobalt-precorrin 5B + S-Adenosyl-L-methionine <=> Cobalt-precorrin 6 + S-Adenosyl-L-homocysteine (R07773, EC 2.1.1.195). Catalysed by cobalt-precorrin-5B (C1)-methyltransferase: cbiD (P9301_00351).
Step 9: Cobalt-precorrin 6 <=> Cobalt-dihydro-precorrin 6. Cobalt-precorrin 6 + NADH + H+ <=> Cobalt-dihydro-precorrin 6 + NAD+ (R05812, EC 1.3.1.106). Catalysed by precorrin-6A/cobalt-precorrin-6A reductase: cobK (P9301_05301).
Step 10: Cobalt-dihydro-precorrin 6 <=> Cobalt-precorrin 7. Cobalt-dihydro-precorrin 6 + S-Adenosyl-L-methionine <=> Cobalt-precorrin 7 + S-Adenosyl-L-homocysteine + CO2 (R07774, EC 2.1.1.196). Catalysed by precorrin-6B C5,15-methyltransferase / cobalt-precorrin-6B C5,C15-methyltransferase: cobL (P9301_14531).
Step 11: Cobalt-precorrin 7 <=> Cobalt-precorrin 8. Cobalt-precorrin 7 + S-Adenosyl-L-methionine <=> Cobalt-precorrin 8 + S-Adenosyl-L-homocysteine (R07775, EC 2.1.1.289). Catalysed by precorrin-6B C5,15-methyltransferase / cobalt-precorrin-6B C5,C15-methyltransferase: cobL.
Step 12: Cobalt-precorrin 8 <=> Cobyrinate (R05814, EC 5.4.99.60). Catalysed by precorrin-8X/cobalt-precorrin-8 methylmutase: cobH (P9301_18361).
Step 13: Cobyrinate <=> Cob(II)yrinate a,c diamide. Cobyrinate + 2 L-Glutamine + 2 ATP + 2 H2O <=> Cob(II)yrinate a,c diamide + 2 L-Glutamate + 2 ADP + 2 Orthophosphate (R05815, EC 6.3.5.11). Catalysed by cobyrinic acid a,c-diamide synthase: cobB (P9301_11781).

Citrate cycle (TCA cycle, Krebs cycle) (module M00009, partly present)
Step 1: Acetyl-CoA + Oxaloacetate <=> Citrate. Reaction R00351 (gltA), as in step 1 of module M00010.
Step 2: Citrate <=> Isocitrate. Reaction R01325 (acnB), as in step 2 of module M00010. Then: Reaction R01900 (acnB), as in step 2 of module M00010. Alternatively: Reaction R01324 (acnB), as in step 2 of module M00010.
Step 3: Isocitrate <=> 2-Oxoglutarate. Reaction R01899 (icd), as in step 3 of module M00010. Then: Reaction R00268 (icd), as in step 3 of module M00010. Alternatively: Reaction R00267 (icd), as in step 3 of module M00010.
Step 4: 2-Oxoglutarate + Enzyme N6-(lipoyl)lysine => [Dihydrolipoyllysine-residue succinyltransferase] S-succinyldihydrolipoyllysine. Reaction R00621 then R03316 or R01700. No gene is listed for this step.
Step 5: [Dihydrolipoyllysine-residue succinyltransferase] S-succinyldihydrolipoyllysine => Succinyl-CoA + Enzyme N6-(dihydrolipoyl)lysine. Reaction R02570. No gene is listed for this step.
Step 6: Enzyme N6-(dihydrolipoyl)lysine <=> Enzyme N6-(lipoyl)lysine. Enzyme N6-(dihydrolipoyl)lysine + NAD+ <=> Enzyme N6-(lipoyl)lysine + NADH + H+ (R07618, EC 1.8.1.4). Catalysed by dihydrolipoyl dehydrogenase: lpd.
Step 7: Succinyl-CoA <=> Succinate. Reaction R00405 or R00432 or R00727 or R10343. No gene is listed for this step.
Step 8: Succinate <=> Fumarate. Quinone + Succinate <=> Hydroquinone + Fumarate (R02164, EC 1.3.5.1). Catalysed by succinate dehydrogenase flavoprotein subunit: sdhA (P9301_12651).
Step 9: Fumarate <=> (S)-Malate. (S)-Malate <=> Fumarate + H2O (R01082, EC 4.2.1.2). Catalysed by fumarate hydratase, class II: fumC (P9301_16561).
Step 10: (S)-Malate <=> Oxaloacetate. (S)-Malate + Quinone <=> Oxaloacetate + Hydroquinone (R00361, EC 1.1.5.4). Catalysed by malate dehydrogenase (quinone): mqo (P9301_04391).

Tetrahydrofolate biosynthesis, GTP => THF (module M00126, partly present)
Step 1: GTP <=> Formamidopyrimidine nucleoside triphosphate. Reaction R00428 (folE), as in step 1 of module M00988.
Step 2: Formamidopyrimidine nucleoside triphosphate <=> 2,5-Diaminopyrimidine nucleoside triphosphate. Reaction R05046 (folE), as in step 2 of module M00988.
Step 3: 2,5-Diaminopyrimidine nucleoside triphosphate <=> 2,5-Diamino-6-(5'-triphosphoryl-3',4'-trihydroxy-2'-oxopentyl)-amino-4-oxopyrimidine. Reaction R05048 (folE), as in step 3 of module M00988.
Step 4: 2,5-Diamino-6-(5'-triphosphoryl-3',4'-trihydroxy-2'-oxopentyl)-amino-4-oxopyrimidine <=> 7,8-Dihydroneopterin 3'-triphosphate. Reaction R04639 (folE), as in step 4 of module M00988.
Step 5: 7,8-Dihydroneopterin 3'-triphosphate <=> Dihydroneopterin phosphate. Reaction R04638. No gene is listed for this step.
Step 6: Dihydroneopterin phosphate <=> 7,8-Dihydroneopterin. Reaction R04621. No gene is listed for this step.
Step 7: 7,8-Dihydroneopterin <=> 6-(Hydroxymethyl)-7,8-dihydropterin. 7,8-Dihydroneopterin <=> Glycolaldehyde + 6-(Hydroxymethyl)-7,8-dihydropterin (R03504, EC 4.1.2.25). Catalysed by 7,8-dihydroneopterin aldolase/epimerase/oxygenase: folB (P9301_06171).
Step 8: 6-(Hydroxymethyl)-7,8-dihydropterin <=> 6-Hydroxymethyl-7,8-dihydropterin diphosphate. ATP + 6-(Hydroxymethyl)-7,8-dihydropterin <=> AMP + 6-Hydroxymethyl-7,8-dihydropterin diphosphate (R03503, EC 2.7.6.3). Catalysed by 2-amino-4-hydroxy-6-hydroxymethyldihydropteridine diphosphokinase: folK (P9301_03111).
Step 9: From the product of step 7: 6-(Hydroxymethyl)-7,8-dihydropterin <=> Dihydropteroate. 6-(Hydroxymethyl)-7,8-dihydropterin + 4-Aminobenzoate <=> Dihydropteroate + H2O (R03066, EC 2.5.1.15). Catalysed by dihydropteroate synthase: folP (P9301_10401).
Step 10: From the product of step 8: 6-Hydroxymethyl-7,8-dihydropterin diphosphate <=> Dihydropteroate. 6-Hydroxymethyl-7,8-dihydropterin diphosphate + 4-Aminobenzoate <=> Diphosphate + Dihydropteroate (R03067, EC 2.5.1.15). Catalysed by dihydropteroate synthase: folP.
Step 11: Dihydropteroate <=> Dihydrofolate. ATP + Dihydropteroate + L-Glutamate <=> ADP + Orthophosphate + Dihydrofolate (R02237, EC 6.3.2.12, 6.3.2.17). Catalysed by dihydrofolate synthase / folylpolyglutamate synthase: folC (P9301_14881).
Step 12: Dihydrofolate <=> Tetrahydrofolate. Reaction R00936 or R00939. No gene is listed for this step.

Histidine biosynthesis, PRPP => histidine (module M00026, partly present)
Step 1: 5-Phospho-alpha-D-ribose 1-diphosphate <=> 1-(5-Phospho-D-ribosyl)-ATP. 1-(5-Phospho-D-ribosyl)-ATP + Diphosphate <=> ATP + 5-Phospho-alpha-D-ribose 1-diphosphate (R01071, EC 2.4.2.17). Catalysed by ATP phosphoribosyltransferase: hisG (P9301_05861); ATP phosphoribosyltransferase regulatory subunit: hisZ (P9301_09591).
Step 2: 1-(5-Phospho-D-ribosyl)-ATP <=> Phosphoribosyl-AMP. 1-(5-Phospho-D-ribosyl)-ATP + H2O <=> Phosphoribosyl-AMP + Diphosphate (R04035, EC 3.6.1.31). Catalysed by phosphoribosyl-AMP cyclohydrolase / phosphoribosyl-ATP pyrophosphohydrolase: hisI (P9301_06041).
Step 3: Phosphoribosyl-AMP <=> 5-(5-Phospho-D-ribosylaminoformimino)-1-(5-phosphoribosyl)-imidazole-4-carboxamide. Phosphoribosyl-AMP + H2O <=> 5-(5-Phospho-D-ribosylaminoformimino)-1-(5-phosphoribosyl)-imidazole-4-carboxamide (R04037, EC 3.5.4.19). Catalysed by phosphoribosyl-AMP cyclohydrolase / phosphoribosyl-ATP pyrophosphohydrolase: hisI.
Step 4: 5-(5-Phospho-D-ribosylaminoformimino)-1-(5-phosphoribosyl)-imidazole-4-carboxamide <=> N-(5'-Phospho-D-1'-ribulosylformimino)-5-amino-1-(5''-phospho-D-ribosyl)-4-imidazolecarboxamide (R04640, EC 5.3.1.16). Catalysed by phosphoribosylformimino-5-aminoimidazole carboxamide ribotide isomerase: hisA (P9301_08571).
Step 5: N-(5'-Phospho-D-1'-ribulosylformimino)-5-amino-1-(5''-phospho-D-ribosyl)-4-imidazolecarboxamide <=> D-erythro-1-(Imidazol-4-yl)glycerol 3-phosphate. N-(5'-Phospho-D-1'-ribulosylformimino)-5-amino-1-(5''-phospho-D-ribosyl)-4-imidazolecarboxamide + L-Glutamine <=> D-erythro-1-(Imidazol-4-yl)glycerol 3-phosphate + 1-(5'-Phosphoribosyl)-5-amino-4-imidazolecarboxamide + L-Glutamate (R04558, EC 4.3.2.10). Catalysed by imidazole glycerol-phosphate synthase subunit HisF: hisF (P9301_04541), P9301_14301; imidazole glycerol-phosphate synthase subunit HisH: P9301_11661, P9301_14291.
Step 6: D-erythro-1-(Imidazol-4-yl)glycerol 3-phosphate <=> 3-(Imidazol-4-yl)-2-oxopropyl phosphate. D-erythro-1-(Imidazol-4-yl)glycerol 3-phosphate <=> 3-(Imidazol-4-yl)-2-oxopropyl phosphate + H2O (R03457, EC 4.2.1.19). Catalysed by imidazoleglycerol-phosphate dehydratase: P9301_03051.
Step 7: 3-(Imidazol-4-yl)-2-oxopropyl phosphate <=> L-Histidinol phosphate. L-Histidinol phosphate + 2-Oxoglutarate <=> 3-(Imidazol-4-yl)-2-oxopropyl phosphate + L-Glutamate (R03243, EC 2.6.1.9). Catalysed by histidinol-phosphate aminotransferase: P9301_02061.
Step 8: L-Histidinol phosphate <=> L-Histidinol. Reaction R03013. No gene is listed for this step.
Step 9: L-Histidinol <=> L-Histidinal. L-Histidinol + NAD+ <=> L-Histidinal + NADH + H+ (R03012, EC 1.1.1.23). Catalysed by histidinol dehydrogenase: hisD (P9301_16791).
Step 10: L-Histidinal <=> L-Histidine. L-Histidinal + H2O + NAD+ <=> L-Histidine + NADH + H+ (R01163, EC 1.1.1.23). Catalysed by histidinol dehydrogenase: hisD.

Phylloquinone biosynthesis, chorismate (+ phytyl-PP) => phylloquinol (module M00932, partly present)
Step 1: Chorismate <=> Isochorismate (R01717, EC 5.4.4.2). Catalysed by menaquinone-specific isochorismate synthase: menF (P9301_01971).
Step 2: Isochorismate <=> 2-Succinyl-5-enolpyruvyl-6-hydroxy-3-cyclohexene-1-carboxylate. Isochorismate + 2-Oxoglutarate <=> 2-Succinyl-5-enolpyruvyl-6-hydroxy-3-cyclohexene-1-carboxylate + CO2 (R08165, EC 2.2.1.9). Catalysed by 2-succinyl-5-enolpyruvyl-6-hydroxy-3-cyclohexene-1-carboxylate synthase: menD (P9301_06331).
Step 3: 2-Succinyl-5-enolpyruvyl-6-hydroxy-3-cyclohexene-1-carboxylate <=> (1R,6R)-6-Hydroxy-2-succinylcyclohexa-2,4-diene-1-carboxylate. Reaction R08166. No gene is listed for this step.
Step 4: (1R,6R)-6-Hydroxy-2-succinylcyclohexa-2,4-diene-1-carboxylate <=> 2-Succinylbenzoate. 2-Succinylbenzoate + H2O <=> (1R,6R)-6-Hydroxy-2-succinylcyclohexa-2,4-diene-1-carboxylate (R04031, EC 4.2.1.113). Catalysed by o-succinylbenzoate synthase: menC (P9301_01951).
Step 5: 2-Succinylbenzoate <=> 2-Succinylbenzoyl-CoA. ATP + 2-Succinylbenzoate + CoA <=> AMP + Diphosphate + 2-Succinylbenzoyl-CoA (R04030, EC 6.2.1.26). Catalysed by o-succinylbenzoate---CoA ligase: menE (P9301_01941).
Step 6: 2-Succinylbenzoyl-CoA <=> 1,4-Dihydroxy-2-naphthoyl-CoA. 2-Succinylbenzoyl-CoA <=> 1,4-Dihydroxy-2-naphthoyl-CoA + H2O (R07263, EC 4.1.3.36). Catalysed by naphthoate synthase: menB (P9301_06341).
Step 7: 1,4-Dihydroxy-2-naphthoyl-CoA <=> 1,4-Dihydroxy-2-naphthoate. 1,4-Dihydroxy-2-naphthoyl-CoA + H2O <=> 1,4-Dihydroxy-2-naphthoate + CoA (R07262, EC 3.1.2.28). Catalysed by 1,4-dihydroxy-2-naphthoyl-CoA hydrolase: P9301_01931.
Step 8: 1,4-Dihydroxy-2-naphthoate <=> 2-Carboxy-1,4-naphthoquinone. Reaction R12254. No gene is listed for this step.
Step 9: 2-Carboxy-1,4-naphthoquinone + Phytyl diphosphate <=> 2-Phytyl-1,4-naphthoquinone. Phytyl diphosphate + 2-Carboxy-1,4-naphthoquinone <=> 2-Phytyl-1,4-naphthoquinone + Diphosphate + CO2 (R12255, EC 2.5.1.130). Catalysed by 2-carboxy-1,4-naphthoquinone phytyltransferase: menA (P9301_01961).
Step 10: 2-Phytyl-1,4-naphthoquinone <=> Demethylphylloquinol. 2-Phytyl-1,4-naphthoquinone + NADPH + H+ <=> Demethylphylloquinol + NADP+ (R11061, EC 1.6.5.12). Catalysed by demethylphylloquinone reductase: P9301_00941.
Step 11: Demethylphylloquinol <=> Phylloquinol. Demethylphylloquinol + S-Adenosyl-L-methionine <=> Phylloquinol + S-Adenosyl-L-homocysteine (R04994, EC 2.1.1.329). Catalysed by demethylphylloquinol methyltransferase: ubiE (P9301_04551).

Cobalamin biosynthesis, aerobic, uroporphyrinogen III => precorrin 2 => cobyrinate a,c-diamide (module M00925, partly present)
Step 1: Uroporphyrinogen III <=> Precorrin 2. Reaction R03194 (cysG), as in step 1 of module M00924.
Step 2: Precorrin 2 <=> Precorrin 3A. S-Adenosyl-L-methionine + Precorrin 2 <=> S-Adenosyl-L-homocysteine + Precorrin 3A + H+ (R03948, EC 2.1.1.130). Catalysed by precorrin-2/cobalt-factor-2 C20-methyltransferase: cobI_cbiL.
Step 3: Precorrin 3A <=> Precorrin 3B. Reaction R05217. No gene is listed for this step.
Step 4: Precorrin 3B <=> Precorrin 4. S-Adenosyl-L-methionine + Precorrin 3B <=> S-Adenosyl-L-homocysteine + Precorrin 4 (R05180, EC 2.1.1.131). Catalysed by cobalt-precorrin 5A hydrolase / cobalt-factor III methyltransferase / precorrin-3B C17-methyltransferase: cobJ.
Step 5: Precorrin 4 <=> Precorrin 5. S-Adenosyl-L-methionine + Precorrin 4 <=> S-Adenosyl-L-homocysteine + Precorrin 5 (R05181, EC 2.1.1.133). Catalysed by precorrin-4/cobalt-precorrin-4 C11-methyltransferase: cobM.
Step 6: Precorrin 5 <=> Precorrin 6X. Reaction R05219. No gene is listed for this step.
Step 7: Precorrin 6X <=> Precorrin 6Y. Precorrin 6Y + NADP+ <=> Precorrin 6X + NADPH + H+ (R05150, EC 1.3.1.54). Catalysed by precorrin-6A/cobalt-precorrin-6A reductase: cobK.
Step 8: Precorrin 6Y <=> Precorrin 8X. 2 S-Adenosyl-L-methionine + Precorrin 6Y <=> 2 S-Adenosyl-L-homocysteine + Precorrin 8X + CO2 (R05149, EC 2.1.1.132). Catalysed by precorrin-6B C5,15-methyltransferase / cobalt-precorrin-6B C5,C15-methyltransferase: cobL.
Step 9: Precorrin 8X <=> Hydrogenobyrinate (R05177, EC 5.4.99.61). Catalysed by precorrin-8X/cobalt-precorrin-8 methylmutase: cobH.
Step 10: Hydrogenobyrinate <=> Hydrogenobyrinate a,c diamide. Hydrogenobyrinate + 2 L-Glutamine + 2 ATP + 2 H2O <=> Hydrogenobyrinate a,c diamide + 2 Orthophosphate + 2 L-Glutamate + 2 ADP (R05224, EC 6.3.5.9). Catalysed by cobyrinic acid a,c-diamide synthase: cobB.
Step 11: Hydrogenobyrinate a,c diamide <=> Cob(II)yrinate a,c diamide. Hydrogenobyrinate a,c diamide + Cobalt ion + ATP + H2O <=> Cob(II)yrinate a,c diamide + Orthophosphate + ADP + H+ (R05227, EC 6.6.1.2). Catalysed by cobaltochelatase CobN: cobN (P9301_09801).

Riboflavin biosynthesis, plants and bacteria, GTP => riboflavin/FMN/FAD (module M00125, partly present)
Step 1: GTP <=> 2,5-Diamino-6-(5-phospho-D-ribosylamino)pyrimidin-4(3H)-one. GTP + 4 H2O <=> Formate + 2,5-Diamino-6-(5-phospho-D-ribosylamino)pyrimidin-4(3H)-one + 2 Orthophosphate (R00425, EC 3.5.4.25). Catalysed by 3,4-dihydroxy 2-butanone 4-phosphate synthase / GTP cyclohydrolase II: ribB (P9301_09661).
Step 2: 2,5-Diamino-6-(5-phospho-D-ribosylamino)pyrimidin-4(3H)-one <=> 5-Amino-6-(5'-phosphoribosylamino)uracil. 2,5-Diamino-6-(5-phospho-D-ribosylamino)pyrimidin-4(3H)-one + H2O <=> 5-Amino-6-(5'-phosphoribosylamino)uracil + Ammonia (R03459, EC 3.5.4.26). Catalysed by diaminohydroxyphosphoribosylaminopyrimidine deaminase / 5-amino-6-(5-phosphoribosylamino)uracil reductase: P9301_14501.
Step 3: 5-Amino-6-(5'-phosphoribosylamino)uracil <=> 5-Amino-6-(5'-phospho-D-ribitylamino)uracil. 5-Amino-6-(5'-phospho-D-ribitylamino)uracil + NADP+ <=> 5-Amino-6-(5'-phosphoribosylamino)uracil + NADPH + H+ (R03458, EC 1.1.1.193). Catalysed by diaminohydroxyphosphoribosylaminopyrimidine deaminase / 5-amino-6-(5-phosphoribosylamino)uracil reductase: P9301_14501.
Step 4: 5-Amino-6-(5'-phospho-D-ribitylamino)uracil <=> 5-Amino-6-(1-D-ribitylamino)uracil. Reaction R07280. No gene is listed for this step.
Step 5: New starting compound: D-Ribulose 5-phosphate <=> L-3,4-Dihydroxybutan-2-one 4-phosphate. D-Ribulose 5-phosphate <=> L-3,4-Dihydroxybutan-2-one 4-phosphate + Formate (R07281, EC 4.1.99.12). Catalysed by 3,4-dihydroxy 2-butanone 4-phosphate synthase / GTP cyclohydrolase II: ribB.
Step 6: 5-Amino-6-(1-D-ribitylamino)uracil + L-3,4-Dihydroxybutan-2-one 4-phosphate <=> 6,7-Dimethyl-8-(D-ribityl)lumazine. 5-Amino-6-(1-D-ribitylamino)uracil + L-3,4-Dihydroxybutan-2-one 4-phosphate <=> 6,7-Dimethyl-8-(D-ribityl)lumazine + 2 H2O + Orthophosphate (R04457, EC 2.5.1.78). Catalysed by 6,7-dimethyl-8-ribityllumazine synthase: ribH (P9301_18331).
Step 7: 6,7-Dimethyl-8-(D-ribityl)lumazine <=> Riboflavin. 2 6,7-Dimethyl-8-(D-ribityl)lumazine <=> Riboflavin + 5-Amino-6-(1-D-ribitylamino)uracil (R00066, EC 2.5.1.9). Catalysed by riboflavin synthase: ribE (P9301_04661).
Step 8: Riboflavin <=> FMN. ATP + Riboflavin <=> ADP + FMN (R00549, EC 2.7.1.26). Catalysed by riboflavin kinase / FMN adenylyltransferase: ribF (P9301_14581).
Step 9: FMN <=> FAD. ATP + FMN <=> Diphosphate + FAD (R00161, EC 2.7.7.2). Catalysed by riboflavin kinase / FMN adenylyltransferase: ribF.

Methionine biosynthesis, aspartate => homoserine => methionine (module M00017, partly present)
Step 1: L-Aspartate <=> 4-Phospho-L-aspartate. Reaction R00480 (lysC), as in step 1 of module M00527.
Step 2: 4-Phospho-L-aspartate <=> L-Aspartate 4-semialdehyde. Reaction R02291 (asd), as in step 2 of module M00527.
Step 3: L-Aspartate 4-semialdehyde <=> L-Homoserine. Reaction R01773 (thrA), as in step 3 of module M00018. Alternatively: Reaction R01775 (thrA), as in step 3 of module M00018.
Step 4: L-Homoserine <=> O-Succinyl-L-homoserine. Succinyl-CoA + L-Homoserine <=> CoA + O-Succinyl-L-homoserine (R01777, EC 2.3.1.46). Catalysed by homoserine O-succinyltransferase/O-acetyltransferase: metA (P9301_06701).
Step 5: O-Succinyl-L-homoserine <=> L-Cystathionine. O-Succinyl-L-homoserine + L-Cysteine <=> L-Cystathionine + Succinate (R03260, EC 2.5.1.48). Catalysed by cystathionine gamma-synthase: P9301_04271.
Step 6: From the product of step 3: L-Homoserine <=> O-Phospho-L-homoserine. Reaction R01771 (thrB), as in step 4 of module M00018.
Step 7: O-Phospho-L-homoserine <=> L-Cystathionine. Reaction R13363. No gene is listed for this step.
Step 8: L-Cystathionine <=> L-Homocysteine. Reaction R01286. No gene is listed for this step.
Step 9: L-Homocysteine <=> L-Methionine. 5-Methyltetrahydrofolate + L-Homocysteine <=> Tetrahydrofolate + L-Methionine (R00946, EC 2.1.1.13). Catalysed by 5-methyltetrahydrofolate--homocysteine methyltransferase: metH (P9301_09821).

Cobalamin biosynthesis, cobyrinate a,c-diamide => cobalamin (module M00122, partly present)
Step 1: Cob(II)yrinate a,c diamide <=> Adenosyl cobyrinate a,c diamide. 2 ATP + 2 Cob(II)yrinate a,c diamide + [Reduced NADPH---hemoprotein reductase] <=> 2 Triphosphate + 2 Adenosyl cobyrinate a,c diamide + [Oxidized NADPH---hemoprotein reductase] (R12184, EC 2.5.1.17). Catalysed by cob(I)alamin adenosyltransferase: P9301_02681; cob(I)alamin adenosyltransferase: cobO (P9301_05491), P9301_17611.
Step 2: Adenosyl cobyrinate a,c diamide <=> Adenosyl cobyrinate hexaamide. Adenosyl cobyrinate a,c diamide + 4 L-Glutamine + 4 ATP + 4 H2O <=> Adenosyl cobyrinate hexaamide + 4 L-Glutamate + 4 Orthophosphate + 4 ADP (R05225, EC 6.3.5.10). Catalysed by adenosylcobyric acid synthase: cobQ (P9301_13521).
Step 3: Adenosyl cobyrinate hexaamide <=> Adenosyl cobinamide. ATP + Adenosyl cobyrinate hexaamide + (R)-1-Aminopropan-2-ol <=> ADP + Orthophosphate + Adenosyl cobinamide (R07302, EC 6.3.1.10). Catalysed by adenosylcobinamide-phosphate synthase: cbiB (P9301_15021).
Step 4: Adenosyl cobinamide <=> Adenosyl cobinamide phosphate. Adenosyl cobinamide + ATP <=> Adenosyl cobinamide phosphate + ADP (R05221, EC 2.7.1.156). Catalysed by adenosylcobinamide kinase / adenosylcobinamide-phosphate guanylyltransferase: cobU (P9301_09971). Alternatively: Adenosyl cobinamide + GTP <=> Adenosyl cobinamide phosphate + GDP (R06558, EC 2.7.1.156). Catalysed by adenosylcobinamide kinase / adenosylcobinamide-phosphate guanylyltransferase: cobU.
  Alternative to steps 3-4: Adenosyl cobyrinate hexaamide <=> Adenosyl cobinamide phosphate. Adenosyl cobyrinate hexaamide + D-1-Aminopropan-2-ol O-phosphate + ATP <=> Adenosyl cobinamide phosphate + ADP + Orthophosphate (R06529, EC 6.3.1.10). Catalysed by adenosylcobinamide-phosphate synthase: cbiB.
Step 5: Adenosyl cobinamide phosphate <=> Adenosine-GDP-cobinamide. Adenosyl cobinamide phosphate + GTP <=> Adenosine-GDP-cobinamide + Diphosphate (R05222, EC 2.7.7.62). Catalysed by adenosylcobinamide kinase / adenosylcobinamide-phosphate guanylyltransferase: cobU.
Step 6: New starting compound: Dimethylbenzimidazole <=> N1-(5-Phospho-alpha-D-ribosyl)-5,6-dimethylbenzimidazole. Reaction R04148. No gene is listed for this step.
Step 7: N1-(5-Phospho-alpha-D-ribosyl)-5,6-dimethylbenzimidazole <=> alpha-Ribazole. Reaction R04594. No gene is listed for this step.
Step 8: Adenosine-GDP-cobinamide + alpha-Ribazole <=> Cobamide coenzyme. Cobamide coenzyme + GMP <=> Adenosine-GDP-cobinamide + alpha-Ribazole (R05223, EC 2.7.8.26). Catalysed by adenosylcobinamide-GDP ribazoletransferase: P9301_02931.

C5 isoprenoid biosynthesis, non-mevalonate pathway (module M00096, partly present)
Step 1: D-Glyceraldehyde 3-phosphate + Pyruvate <=> 1-Deoxy-D-xylulose 5-phosphate. Pyruvate + D-Glyceraldehyde 3-phosphate <=> 1-Deoxy-D-xylulose 5-phosphate + CO2 (R05636, EC 2.2.1.7). Catalysed by 1-deoxy-D-xylulose-5-phosphate synthase: dxs (P9301_09521).
Step 2: 1-Deoxy-D-xylulose 5-phosphate <=> 2-C-Methyl-D-erythritol 4-phosphate. 2-C-Methyl-D-erythritol 4-phosphate + NADP+ <=> 1-Deoxy-D-xylulose 5-phosphate + NADPH + H+ (R05688, EC 1.1.1.267). Catalysed by 1-deoxy-D-xylulose-5-phosphate reductoisomerase: dxr (P9301_13311).
Step 3: 2-C-Methyl-D-erythritol 4-phosphate <=> 4-(Cytidine 5'-diphospho)-2-C-methyl-D-erythritol. 2-C-Methyl-D-erythritol 4-phosphate + CTP <=> 4-(Cytidine 5'-diphospho)-2-C-methyl-D-erythritol + Diphosphate (R05633, EC 2.7.7.60). Catalysed by 2-C-methyl-D-erythritol 4-phosphate cytidylyltransferase: ispD (P9301_04791).
Step 4: 4-(Cytidine 5'-diphospho)-2-C-methyl-D-erythritol <=> 2-Phospho-4-(cytidine 5'-diphospho)-2-C-methyl-D-erythritol. 4-(Cytidine 5'-diphospho)-2-C-methyl-D-erythritol + ATP <=> 2-Phospho-4-(cytidine 5'-diphospho)-2-C-methyl-D-erythritol + ADP (R05634, EC 2.7.1.148). Catalysed by 4-diphosphocytidyl-2-C-methyl-D-erythritol kinase: ispE (P9301_09261).
Step 5: 2-Phospho-4-(cytidine 5'-diphospho)-2-C-methyl-D-erythritol <=> 2-C-Methyl-D-erythritol 2,4-cyclodiphosphate. 2-Phospho-4-(cytidine 5'-diphospho)-2-C-methyl-D-erythritol <=> 2-C-Methyl-D-erythritol 2,4-cyclodiphosphate + CMP (R05637, EC 4.6.1.12). Catalysed by 2-C-methyl-D-erythritol 2,4-cyclodiphosphate synthase: trmD (P9301_14651).
Step 6: 2-C-Methyl-D-erythritol 2,4-cyclodiphosphate <=> 1-Hydroxy-2-methyl-2-butenyl 4-diphosphate. 2-C-Methyl-D-erythritol 2,4-cyclodiphosphate + 2 Reduced ferredoxin <=> 1-Hydroxy-2-methyl-2-butenyl 4-diphosphate + H2O + 2 Oxidized ferredoxin (R08689, EC 1.17.7.1). Catalysed by (E)-4-hydroxy-3-methylbut-2-enyl-diphosphate synthase: gcpE (P9301_07291). Alternatively: 1-Hydroxy-2-methyl-2-butenyl 4-diphosphate + H2O + Oxidized flavodoxin <=> 2-C-Methyl-D-erythritol 2,4-cyclodiphosphate + Reduced flavodoxin (R10859, EC 1.17.7.3). Catalysed by (E)-4-hydroxy-3-methylbut-2-enyl-diphosphate synthase: gcpE.
Step 7: 1-Hydroxy-2-methyl-2-butenyl 4-diphosphate <=> Isopentenyl diphosphate. 1-Hydroxy-2-methyl-2-butenyl 4-diphosphate + 2 Reduced ferredoxin + 2 H+ <=> Isopentenyl diphosphate + 2 Oxidized ferredoxin + H2O (R05884, EC 1.17.7.4). Catalysed by 4-hydroxy-3-methylbut-2-en-1-yl diphosphate reductase: lytB (P9301_02871).
Step 8: Isopentenyl diphosphate <=> Dimethylallyl diphosphate. Reaction R01123. No gene is listed for this step.

Photorespiration (module M00532, partly present)
Step 1: D-Ribulose 1,5-bisphosphate <=> 2-Phosphoglycolate + 3-Phospho-D-glycerate. D-Ribulose 1,5-bisphosphate + Oxygen <=> 3-Phospho-D-glycerate + 2-Phosphoglycolate (R03140, EC 4.1.1.39). Catalysed by ribulose-bisphosphate carboxylase large chain: rbcL; ribulose-bisphosphate carboxylase small chain: rbcS.
Step 2: 2-Phosphoglycolate <=> Glycolate. Reaction R01334. No gene is listed for this step.
Step 3: Glycolate + Oxygen <=> Glyoxylate + Hydrogen peroxide. Reaction R00475. No gene is listed for this step.
Step 4: Hydrogen peroxide => Oxygen. Reaction R00009. No gene is listed for this step.
Step 5: From the product of step 3: Glyoxylate + L-Glutamate <=> 2-Oxoglutarate + Glycine. Glycine + 2-Oxoglutarate <=> Glyoxylate + L-Glutamate (R00372, EC 2.6.1.44). Catalysed by alanine-glyoxylate transaminase / serine-glyoxylate transaminase / serine-pyruvate transaminase: spt (P9301_09401).
  Alternative to step 5: Glyoxylate <=> Glycine. L-Alanine + Glyoxylate <=> Pyruvate + Glycine (R00369, EC 2.6.1.44). Catalysed by alanine-glyoxylate transaminase / serine-glyoxylate transaminase / serine-pyruvate transaminase: spt.
Step 6: Glycine <=> L-Serine. 5,10-Methylenetetrahydrofolate + Glycine + H2O <=> Tetrahydrofolate + L-Serine (R00945, EC 2.1.2.1). Catalysed by glycine hydroxymethyltransferase: glyA (P9301_02811).
Step 7: L-Serine + Glyoxylate <=> Hydroxypyruvate + Glycine (R00588, EC 2.6.1.45). Catalysed by alanine-glyoxylate transaminase / serine-glyoxylate transaminase / serine-pyruvate transaminase: spt.
Step 8: Hydroxypyruvate <=> D-Glycerate. Reaction R01388 or R01392. No gene is listed for this step.
Step 9: D-Glycerate <=> 3-Phospho-D-glycerate. ATP + D-Glycerate <=> ADP + 3-Phospho-D-glycerate (R01514, EC 2.7.1.31). Catalysed by D-glycerate 3-kinase: P9301_08971.
Step 10: From the product of step 7: Glycine <=> Ammonia. Reaction R01221 (gcvP, lpd, gcvT, gcvH), as in step 4 of module M00621.

Shikimate pathway, phosphoenolpyruvate + erythrose-4P => chorismate (module M00022, partly present)
Step 1: Phosphoenolpyruvate + D-Erythrose 4-phosphate <=> 2-Dehydro-3-deoxy-D-arabino-heptonate 7-phosphate. Phosphoenolpyruvate + D-Erythrose 4-phosphate + H2O <=> 2-Dehydro-3-deoxy-D-arabino-heptonate 7-phosphate + Orthophosphate (R01826, EC 2.5.1.54). Catalysed by 3-deoxy-7-phosphoheptulonate synthase: aroG (P9301_18901).
Step 2: 2-Dehydro-3-deoxy-D-arabino-heptonate 7-phosphate <=> 3-Dehydroquinate. 2-Dehydro-3-deoxy-D-arabino-heptonate 7-phosphate <=> 3-Dehydroquinate + Orthophosphate (R03083, EC 4.2.3.4). Catalysed by 3-dehydroquinate synthase: aroB (P9301_07351).
Step 3: 3-Dehydroquinate <=> 3-Dehydroshikimate. 3-Dehydroquinate <=> 3-Dehydroshikimate + H2O (R03084, EC 4.2.1.10). Catalysed by 3-dehydroquinate dehydratase II: aroQ (P9301_04071).
Step 4: 3-Dehydroshikimate <=> Shikimate. Reaction R02413. No gene is listed for this step.
Step 5: Shikimate <=> Shikimate 3-phosphate. ATP + Shikimate <=> ADP + Shikimate 3-phosphate (R02412, EC 2.7.1.71). Catalysed by shikimate kinase: aroK (P9301_01231).
Step 6: Shikimate 3-phosphate <=> 5-O-(1-Carboxyvinyl)-3-phosphoshikimate. Phosphoenolpyruvate + Shikimate 3-phosphate <=> Orthophosphate + 5-O-(1-Carboxyvinyl)-3-phosphoshikimate (R03460, EC 2.5.1.19). Catalysed by 3-phosphoshikimate 1-carboxyvinyltransferase: aroA (P9301_06391).
Step 7: 5-O-(1-Carboxyvinyl)-3-phosphoshikimate <=> Chorismate. 5-O-(1-Carboxyvinyl)-3-phosphoshikimate <=> Chorismate + Orthophosphate (R01714, EC 4.2.3.5). Catalysed by chorismate synthase: aroC (P9301_02461).

Tryptophan biosynthesis, chorismate => tryptophan (module M00023, partly present)
Step 1: Chorismate <=> Anthranilate. Chorismate + Ammonia <=> Anthranilate + Pyruvate + H2O (R00985, EC 4.1.3.27). Catalysed by anthranilate synthase component I: P9301_17681. Alternatively: Chorismate + L-Glutamine <=> Anthranilate + Pyruvate + L-Glutamate (R00986, EC 4.1.3.27). Catalysed by anthranilate synthase component I: P9301_17681.
Step 2: Anthranilate <=> N-(5-Phospho-D-ribosyl)anthranilate. N-(5-Phospho-D-ribosyl)anthranilate + Diphosphate <=> Anthranilate + 5-Phospho-alpha-D-ribose 1-diphosphate (R01073, EC 2.4.2.18). Catalysed by anthranilate phosphoribosyltransferase: P9301_09061.
Step 3: N-(5-Phospho-D-ribosyl)anthranilate <=> 1-(2-Carboxyphenylamino)-1-deoxy-D-ribulose 5-phosphate (R03509, EC 5.3.1.24). Catalysed by phosphoribosylanthranilate isomerase: trpF (P9301_05631).
Step 4: 1-(2-Carboxyphenylamino)-1-deoxy-D-ribulose 5-phosphate <=> Indoleglycerol phosphate. 1-(2-Carboxyphenylamino)-1-deoxy-D-ribulose 5-phosphate <=> Indoleglycerol phosphate + CO2 + H2O (R03508, EC 4.1.1.48). Catalysed by indole-3-glycerol phosphate synthase: trpC (P9301_14821).
